Cardiolipin Biosynthesis CL(i-13:0/i-24:0/a-21:0/i-18:0) (SMP0060586, PW061536)

Organism: Homo sapiens
Category: Disease

Description:
Cardiolipin (CL) is an important component of the inner mitochondrial membrane where it constitutes about 20% of the total lipid composition. It is essential for the optimal function of numerous enzymes that are involved in mitochondrial energy metabolism. (Wikipedia) Cardiolipin biosynthesis occurs mainly in the mitochondria, but there also exists an alternative synthesis route for CDP-diacylglycerol that takes place in the endoplasmic reticulum. This second route may supplement this pathway. All membrane-localized enzymes are coloured dark green in the image. First, dihydroxyacetone phosphate (or glycerone phosphate) from glycolysis is used by the cytosolic enzyme glycerol-3-phosphate dehydrogenase [NAD(+)] to synthesize sn-glycerol 3-phosphate. Second, the mitochondrial outer membrane enzyme glycerol-3-phosphate acyltransferase esterifies an acyl-group to the sn-1 position of sn-glycerol 3-phosphate to form 1-acyl-sn-glycerol 3-phosphate (lysophosphatidic acid or LPA). Third, the enzyme 1-acyl-sn-glycerol-3-phosphate acyltransferase converts LPA into phosphatidic acid (PA or 1,2-diacyl-sn-glycerol 3-phosphate) by esterifying an acyl-group to the sn-2 position of the glycerol backbone. PA is then transferred to the inner mitochondrial membrane to continue cardiolipin synthesis. Fourth, magnesium-dependent phosphatidate cytidylyltransferase catalyzes the conversion of PA into CDP-diacylglycerol. Fifth, CDP-diacylglycerol--glycerol-3-phosphate 3-phosphatidyltransferase synthesizes phosphatidylglycerophosphate (PGP). Sixth, phosphatidylglycerophosphatase and protein-tyrosine phosphatase dephosphorylates PGP to form phosphatidylglycerol (PG). Last, cardiolipin synthase catalyzes the synthesis of cardiolipin by transferring a phosphatidyl group from a second CDP-diacylglycerol to PG. It requires a divalent metal cation cofactor. Newly synthesized cardiolipins undergo remodeling, a process carried out by the enzyme tafazzin. A mutated tafazzin gene disrupts this post-synthetic remodeling and causes Barth syndrome (BTHS), an X-linked human disease (PMID: 16973164). BTHS patients seem to lack acyl specificity and consequently, many potential cardiolipin species can exist (PMID: 16226238).

Steps:
1. NADH + Dihydroxyacetone phosphate + Hydrogen Ion => NAD + Glycerol 3-phosphate; catalysed by Glycerol-3-phosphate dehydrogenase [NAD(+)], cytoplasmic (GPD1)
2. Isotridecanoyl-CoA + Glycerol 3-phosphate => Coenzyme A + LPA(i-13:0/0:0); catalysed by Glycerol-3-phosphate acyltransferase 1, mitochondrial (GPAM)
3. Isotetracosanoyl-CoA + LPA(i-13:0/0:0) => Coenzyme A + PA(i-13:0/i-24:0); catalysed by 1-acyl-sn-glycerol-3-phosphate acyltransferase epsilon (AGPAT5)
4. Cytidine triphosphate + PA(i-13:0/i-24:0) => CDP-DG(i-13:0/i-24:0) + Pyrophosphate; catalysed by Phosphatidate cytidylyltransferase 2 (CDS2); EC 2.7.7.41
5. CDP-DG(i-13:0/i-24:0) + Glycerol 3-phosphate => Cytidine monophosphate + PGP(i-13:0/i-24:0); catalysed by CDP-diacylglycerol--glycerol-3-phosphate 3-phosphatidyltransferase, mitochondrial (PGS1); EC 2.7.8.5
6. Water + PGP(i-13:0/i-24:0) => PG(i-13:0/i-24:0) + Phosphate; catalysed by Phosphatidylglycerophosphatase and protein-tyrosine phosphatase 1 (PTPMT1)
7. PG(i-13:0/i-24:0) + CDP-DG(a-21:0/i-18:0) => Cytidine monophosphate + CL(i-13:0/i-24:0/a-21:0/i-18:0); catalysed by Cardiolipin synthase (CRLS1)

Linked pathways:
Glycolysis via Dihydroxyacetone phosphate

Proteins:
Phosphatidate cytidylyltransferase 2 (CDS2, O95674); Cardiolipin synthase (CRLS1, Q9UJA2); CDP-diacylglycerol--glycerol-3-phosphate 3-phosphatidyltransferase, mitochondrial (PGS1, Q32NB8); Glycerol-3-phosphate acyltransferase 1, mitochondrial (GPAM, Q9HCL2); Glycerol-3-phosphate dehydrogenase [NAD(+)], cytoplasmic (GPD1, P21695); Phosphatidylglycerophosphatase and protein-tyrosine phosphatase 1 (PTPMT1, Q8WUK0); 1-acyl-sn-glycerol-3-phosphate acyltransferase epsilon (AGPAT5, Q9NUQ2)

Metabolites:
CDP-DG(a-21:0/i-18:0); CDP-DG(i-13:0/i-24:0); CL(i-13:0/i-24:0/a-21:0/i-18:0); Coenzyme A; Cytidine monophosphate; Cytidine triphosphate; Dihydroxyacetone phosphate; Glycerol 3-phosphate; Hydrogen Ion; Isotetracosanoyl-CoA; Isotridecanoyl-CoA; LPA(i-13:0/0:0); NAD; NADH; PA(i-13:0/i-24:0); PG(i-13:0/i-24:0); PGP(i-13:0/i-24:0); Phosphate; Pyrophosphate; Water

References:
PMID 16678169, PMID 21173190, PMID 22409430, PMID 18238778, PMID 16460752, PMID 24549054, PMID 7772607, PMID 14702039, PMID 17974005